model_aferrooxidans_tese (ruirnunes/MicrobialCommunity): Glycine, serine and threonine metabolism
Organism: an organism or community that the file does not name
25 reactions and 24 genes.

- L-Cystathionine + H2O → L-Cysteine + 2-Oxobutanoate + Ammonia in the cytoplasmic. L-Cystathionine + H2O => L-Cysteine + Ammonia + 2-Oxobutanoate (EC 4.4.1.1), encoded by Afer_1495.
- NADP+ + L-Aspartate 4-semialdehyde + Orthophosphate ⇌ NADPH + H+ + 4-Phospho-L-aspartate in the cytoplasmic. L-Aspartate 4-semialdehyde + Orthophosphate + NADP+ <=> 4-Phospho-L-aspartate + NADPH + H+ (EC 1.2.1.11), encoded by Afer_0112.
- NAD+ + D-Glycerate ⇌ NADH + Hydroxypyruvate + H+ in the cytoplasmic. D-Glycerate + NAD+ <=> Hydroxypyruvate + NADH + H+ (EC 1.1.1.81, 1.1.1.29, 1.1.1.26), no gene assigned.
- NADP+ + D-Glycerate ⇌ NADPH + Hydroxypyruvate + H+ in the cytoplasmic. D-Glycerate + NADP+ <=> Hydroxypyruvate + NADPH + H+ (EC 1.1.1.79, 1.1.1.81), no gene assigned.
- NADPH + L-Aspartate 4-semialdehyde + H+ → L-Homoserine + NADP+ in the cytoplasmic. L-Aspartate 4-semialdehyde + NADPH + H+ => L-Homoserine + NADP+ (EC 1.1.1.3), encoded by Afer_1813.
- L-Homoserine + ATP → ADP + O-Phospho-L-homoserine in the cytoplasmic. ATP + L-Homoserine => ADP + O-Phospho-L-homoserine (EC 2.7.1.39), encoded by Afer_0650.
- H2O + O-Phospho-L-homoserine → L-Threonine + Orthophosphate in the cytoplasmic. O-Phospho-L-homoserine + H2O => L-Threonine + Orthophosphate (EC 4.2.3.1), encoded by Afer_1848 or Afer_1812.
- L-Threonine ⇌ Glycine + Acetaldehyde in the cytoplasmic. L-Threonine <=> Glycine + Acetaldehyde (EC 4.1.2.48, 4.1.2.5), encoded by Afer_0679.
- Glycine + 2-Oxoglutarate ⇌ Glyoxylate + L-Glutamate in the cytoplasmic. Glycine + 2-Oxoglutarate <=> Glyoxylate + L-Glutamate (EC 2.6.1.44, 2.6.1.4), no gene assigned.
- O-Phospho-L-serine + 2-Oxoglutarate ⇌ 3-Phosphonooxypyruvate + L-Glutamate in the cytoplasmic. O-Phospho-L-serine + 2-Oxoglutarate <=> 3-Phosphonooxypyruvate + L-Glutamate (EC 2.6.1.52), encoded by Afer_1532.
- NAD+ + 3-Phospho-D-glycerate ⇌ 3-Phosphonooxypyruvate + NADH + H+ in the cytoplasmic. 3-Phospho-D-glycerate + NAD+ <=> 3-Phosphonooxypyruvate + NADH + H+ (EC 1.1.1.95), encoded by Afer_1530.
- Glycine + Lipoylprotein ⇌ CO2 + [Protein]-S8-aminomethyldihydrolipoyllysine in the cytoplasmic. Glycine + Lipoylprotein <=> [Protein]-S8-aminomethyldihydrolipoyllysine + CO2 (EC 1.4.4.2), encoded by Afer_1119 or Afer_1118.
- Tetrahydrofolate + [Protein]-S8-aminomethyldihydrolipoyllysine ⇌ 5,10-Methylenetetrahydrofolate + Ammonia + Dihydrolipoylprotein in the cytoplasmic. [Protein]-S8-aminomethyldihydrolipoyllysine + Tetrahydrofolate <=> Dihydrolipoylprotein + 5,10-Methylenetetrahydrofolate + Ammonia (EC 2.1.2.10), encoded by Afer_1120.
- NAD+ + Dihydrolipoylprotein ⇌ Lipoylprotein + NADH + H+ in the cytoplasmic. Dihydrolipoylprotein + NAD+ <=> Lipoylprotein + NADH + H+ (EC 1.8.1.4), encoded by Afer_0717 or Afer_0293 or Afer_0826.
- 5,10-Methylenetetrahydrofolate + Glycine + H2O ⇌ L-Serine + Tetrahydrofolate in the cytoplasmic. 5,10-Methylenetetrahydrofolate + Glycine + H2O <=> Tetrahydrofolate + L-Serine (EC 2.1.2.1), encoded by Afer_1805.
- CDP-diacylglycerol + L-Serine → Phosphatidylserine + CMP in the cytoplasmic. CDP-diacylglycerol + L-Serine => CMP + Phosphatidylserine (EC 2.7.8.8), no gene assigned.
- L-Serine + Indoleglycerol phosphate → D-Glyceraldehyde 3-phosphate + L-Tryptophan + H2O in the cytoplasmic. L-Serine + Indoleglycerol phosphate => L-Tryptophan + D-Glyceraldehyde 3-phosphate + H2O (EC 4.2.1.20), encoded by Afer_1095 or (Afer_1095 and Afer_1094).
- Oxygen + Glycine + H2O → Glyoxylate + Ammonia + Hydrogen peroxide in the cytoplasmic. Glycine + H2O + Oxygen => Glyoxylate + Ammonia + Hydrogen peroxide (EC 1.4.3.3, 1.4.3.19), encoded by Afer_1152.
- 2-Phospho-D-glycerate ⇌ 3-Phospho-D-glycerate in the cytoplasmic. 2-Phospho-D-glycerate <=> 3-Phospho-D-glycerate (EC 5.4.2.12, 5.4.2.11), encoded by Afer_1959.
- L-Aspartate 4-semialdehyde + NADH + H+ → L-Homoserine + NAD+ in the cytoplasmic. L-Aspartate 4-semialdehyde + NADH + H+ => L-Homoserine + NAD+ (EC 1.1.1.3), encoded by Afer_1813.
- Choline + NAD+ ⇌ Betaine aldehyde + NADH + H+ in the cytoplasmic. Choline + NAD+ <=> Betaine aldehyde + NADH + H+ (EC 1.1.1.1), encoded by Afer_0265.
- NADP+ + Choline ⇌ NADPH + Betaine aldehyde + H+ in the cytoplasmic. Choline + NADP+ <=> Betaine aldehyde + NADPH + H+ (EC 1.1.1.1), encoded by Afer_0265.
- ATP + D-Glycerate → ADP + 3-Phospho-D-glycerate in the cytoplasmic. ATP + D-Glycerate => ADP + 3-Phospho-D-glycerate (EC 2.7.1.31), encoded by Afer_0572.
- L-Aspartate + ATP → ADP + 4-Phospho-L-aspartate in the cytoplasmic. ATP + L-Aspartate => ADP + 4-Phospho-L-aspartate (EC 2.7.2.4), encoded by Afer_0111.
- O-Phospho-L-serine + H2O → L-Serine + Orthophosphate in the cytoplasmic. O-Phospho-L-serine + H2O => L-Serine + Orthophosphate (EC 3.1.3.3), encoded by Afer_0894.

Genes: Afer_1120, Afer_1495, Afer_0112, Afer_0717, Afer_0293, Afer_0826, Afer_1813, Afer_1959, Afer_1119, Afer_1118, Afer_0679, Afer_1848, Afer_1812, Afer_0265, Afer_1530, Afer_1805, Afer_1095, Afer_1094, Afer_0650, Afer_1532, Afer_0572, Afer_1152, Afer_0111, Afer_0894